Transport, extracellular in Duganella sp. CF402
Subsystem of Duganella_sp_CF402_proteins_newids (pranjan77/syncom_tests), a genome-scale metabolic model of Duganella sp. CF402. It holds 39 reactions and 4 genes.
The model file names no subsystems; reactions are grouped by the subsystem or pathway that their identifiers have in BiGG, VMH, KEGG or MetaCyc, so a group may be only a fragment of its pathway.

1. Assumed Passive Diffusion into Extracellular Space (12PPDRte)
   (R)-Propane-1,2-diol [cytosol] ⇌ (R)-Propane-1,2-diol [extracellular space]

2. Acetaldehyde reversible transport (ACALDt)
   Acetaldehyde [extracellular space] ⇌ Acetaldehyde [cytosol]
   Genes: none (spontaneous)

3. N-acetylneuraminate proton symport (ACNAMt2)
   N-Acetylneuraminate [extracellular space] + H+ [extracellular space] → N-Acetylneuraminate [cytosol] + H+ [cytosol]

4. Adenine transport in via proton symport (ADEt2)
   Adenine [extracellular space] + H+ [extracellular space] → Adenine [cytosol] + H+ [cytosol]

5. 2 oxoglutarate reversible transport via symport (AKGt2r)
   2-Oxoglutarate [extracellular space] + H+ [extracellular space] → 2-Oxoglutarate [cytosol] + H+ [cytosol]

6. D arabinose reversible transport (ARAB_Dt)
   D Arabinose [extracellular space] ⇌ D Arabinose [cytosol]

7. ARGtiDF (ARGt5r)
   L-Arginine [extracellular space] ⇌ L-Arginine [cytosol]
   Genes: Duganella_sp_CF402_Ga0066743_3559

8. D-aspartate transport, extracellular (ASPDTDe)
   D-Aspartate [cytosol] ⇌ D-Aspartate [extracellular space]

9. Diffusion of aspartate into blood (ASPte)
   L-Aspartate [cytosol] ⇌ L-Aspartate [extracellular space]

10. CO2 transporter via diffusion (CO2t)
   CO2 [extracellular space] ⇌ CO2 [cytosol]
   Genes: none (spontaneous)

11. CO transporter via diffusion (COt)
   Carbon monoxide [cytosol] ⇌ Carbon monoxide [extracellular space]

12. L-cysteine transport via diffusion (extracellular to cytosol) (CYStec)
   L-Cysteine [extracellular space] ⇌ L-Cysteine [cytosol]

13. Iron  II  transport (FE2t)
   Fe2+ [extracellular space] → Fe2+ [cytosol]
   Genes: Duganella_sp_CF402_Ga0066743_3531 or Duganella_sp_CF402_Ga0066743_5006

14. Transport of N-Formimidoyl-L-Glutamate (FORGLUt)
   N-Formimidoyl-L-glutamate [cytosol] ⇌ N-Formimidoyl-L-glutamate [extracellular space]

15. Formate transport via diffusion (FORt)
   Formate [cytosol] → Formate [extracellular space]

16. Glycoaldehydye reversible transport (GCALDt)
   Glycolaldehyde [extracellular space] ⇌ Glycolaldehyde [cytosol]

17. L-glutamine transport via diffusion (GLNt)
   L-Glutamine [extracellular space] ⇌ L-Glutamine [cytosol]

18. Glyceraldehyde facilitated diffusion (GLYALDt)
   D-Glyceraldehyde [extracellular space] ⇌ D-Glyceraldehyde [cytosol]

19. Glycerol transport via channel (GLYCt)
   Glycerol [cytosol] ⇌ Glycerol [extracellular space]

20. Oxidized glutathione irreversible uniport (GTHOXti)
   Oxidized glutathione [extracellular space] → Oxidized glutathione [cytosol]

21. Glutathione transport (GTHRDt2)
   Reduced glutathione [cytosol] → Reduced glutathione [extracellular space]

22. Guanine transport (GUAt)
   Guanine [extracellular space] ⇌ Guanine [cytosol]
   Genes: Duganella_sp_CF402_Ga0066743_1971

23. Guanine reversible transport via proton symport (GUAt2r)
   Guanine [extracellular space] + H+ [extracellular space] → Guanine [cytosol] + H+ [cytosol]

24. Hypoxanthine transport (HYXNt)
   Hypoxanthine [extracellular space] ⇌ Hypoxanthine [cytosol]

25. LYStiDF (LYSt5r)
   L-Lysine [extracellular space] ⇌ L-Lysine [cytosol]
   Genes: Duganella_sp_CF402_Ga0066743_3559

26. L methionine reversible transport via proton symport (METt2r)
   H+ [extracellular space] + L-Methionine [extracellular space] → H+ [cytosol] + L-Methionine [cytosol]

27. Nicotinic acid transport (NACt)
   Nicotinate [extracellular space] ⇌ Nicotinate [cytosol]

28. NMN permease (NMNP)
   NMN [extracellular space] → NMN [cytosol]

29. NO transport (diffusion) (NOt)
   Nitric oxide [extracellular space] ⇌ Nitric oxide [cytosol]

30. O2 transport  diffusion (O2t)
   O2 [extracellular space] ⇌ O2 [cytosol]

31. Ornithine transport via diffusion (ORNt)
   Ornithine [extracellular space] ⇌ Ornithine [cytosol]
   Genes: Duganella_sp_CF402_Ga0066743_3559

32. Phenylacetaldehyde transport  extracellular (PACALDt)
   Phenylacetaldehyde [cytosol] ⇌ Phenylacetaldehyde [extracellular space]

33. L-phenylalanine transport via diffusion (extracellular to cytosol) (PHEtec)
   L-Phenylalanine [extracellular space] ⇌ L-Phenylalanine [cytosol]

34. Pyridoxine transport via diffusion (PYDXNtr)
   Pyridoxine [extracellular space] ⇌ Pyridoxine [cytosol]

35. D-ribose transport via diffusion (RIBt)
   D-Ribose [extracellular space] ⇌ D-Ribose [cytosol]

36. L-tyrosine transport (TYRt)
   L-Tyrosine [extracellular space] ⇌ L-Tyrosine [cytosol]

37. Uracil transport via facilated diffusion (URAt)
   Uracil [extracellular space] ⇌ Uracil [cytosol]
   Genes: Duganella_sp_CF402_Ga0066743_1971

38. Urea transport via facilitate diffusion (UREAt)
   Urea [extracellular space] ⇌ Urea [cytosol]

39. Amino Acid-Polyamine-Organocation (APC) TCDB:2.A.3.3.2 (r0817)
   L-Citrulline [cytosol] ⇌ L-Citrulline [extracellular space]